Cholesterol metabolism in Streptococcus sanguinis SK160
Subsystem of AGORA2 Streptococcus sanguinis SK160, a genome-scale metabolic model of Streptococcus sanguinis SK160, version 2.01. It holds 5 reactions and 5 genes.

- Dimethylallyl diphosphate + Isopentenyl diphosphate → Geranyl diphosphate + Diphosphate in the cytosol. Dimethylallyltranstransferase (EC 2.5.1.1), encoded by unknown gene and HMPREF9384_RS06155 and (HMPREF9384_RS05405 or HMPREF9384_RS06155) and HMPREF9384_RS06155.
- Geranyl diphosphate + Isopentenyl diphosphate → Farnesyl diphosphate + Diphosphate in the cytosol. Geranyltranstransferase (EC 2.5.1.10), encoded by (HMPREF9384_RS06155 and unknown gene and HMPREF9384_RS06155 and (HMPREF9384_RS06155 or HMPREF9384_RS05405)) or (HMPREF9384_RS05405 or HMPREF9384_RS06155).
- Farnesyl diphosphate + Isopentenyl diphosphate → 2-trans,6-trans,10-trans-geranylgeranyl diphosphate(3-) + Diphosphate in the cytosol. Farnesyltranstransferase (EC 2.5.1.29), encoded by HMPREF9384_RS06155.
- Farnesyl diphosphate + Isopentenyl diphosphate → Diphosphate + trans,trans,cis-Geranylgeranyl diphosphate in the cytosol. Farnesyltranstransferase (Trans, Trans, Cis-Geranylgeranyl Diphosphate-Generating) (EC 2.5.1.-), encoded by HMPREF9384_RS07140.
- H+ + NADH + O2 + squalene → (S)-2,3-epoxysqualene + H2O + NAD+ in the cytosol. Squalene epoxidase (nad[c]), encoded by WP_002912016.1 or WP_002911060.1.